De Novo Triacylglycerol Biosynthesis TG(i-20:0/a-21:0/22:0) (SMP0164065, PW165734)

Organism: Bos taurus
Category: Metabolite Pathway / Metabolic
Propagated by homology from SMP0040312

Reactions among these elements
1. Dihydroxyacetone phosphate + NADH => Glycerol 3-phosphate + NAD; catalyst: Glycerol-3-phosphate dehydrogenase [NAD(+)], cytoplasmic (GPD1)
2. Isoeicosanoyl-CoA + Glycerol 3-phosphate => Coenzyme A + LysoPA(i-20:0/0:0); catalyst: Glycerol-3-phosphate acyltransferase (GNPAT)
3. LysoPA(i-20:0/0:0) + Anteisoheneicosanoyl-CoA => Coenzyme A + PA(i-20:0/a-21:0); catalyst: 1-Acyl-sn-glycerol-3-phosphate acyltransferase
4. PA(i-20:0/a-21:0) + Water => DG(i-20:0/a-21:0/0:0) + Phosphate; catalyst: Phosphatidate phosphatase
5. DG(i-20:0/a-21:0/0:0) + Docosanoyl-CoA => TG(i-20:0/a-21:0/22:0) + Coenzyme A; catalyst: Diacylglycerol O-acyltransferase

Proteins
Glycerol-3-phosphate dehydrogenase [NAD(+)], cytoplasmic (GPD1, Q5EA88)

Metabolites
Anteisoheneicosanoyl-CoA; Coenzyme A; DG(i-20:0/a-21:0/0:0); Dihydroxyacetone phosphate; Docosanoyl-CoA; Glycerol 3-phosphate; Hydrogen Ion; Isoeicosanoyl-CoA; LysoPA(i-20:0/0:0); NAD; NADH; PA(i-20:0/a-21:0); Phosphate; TG(i-20:0/a-21:0/22:0); Water

Description
A triglyceride (TG, triacylglycerol, TAG, or triacylglyceride) is an ester derived from glycerol and three fatty acids. Triglycerides are the main constituents of body fat in humans and other animals, as well as vegetable fat. They are also present in the blood to enable the bidirectional transference of adipose fat and blood glucose from the liver, and are a major component of human skin oils. (Wikipedia) De novo biosynthesis of triglycerides is also known as the phosphatidic acid pathway, and it is mainly associated with the liver and adipose tissue. All membrane-localized enzymes are coloured dark green in the image. First, dihydroxyacetone phosphate (or glycerone phosphate) from glycolysis is used by the cytosolic enzyme glycerol-3-phosphate dehydrogenase [NAD(+)] to synthesize sn-glycerol 3-phosphate. Second, the mitochondrial outer membrane enzyme glycerol-3-phosphate acyltransferase esterifies an acyl-group to the sn-1 position of sn-glycerol 3-phosphate to form 1-acyl-sn-glycerol 3-phosphate (lysophosphatidic acid or LPA). The next three steps are localized to the endoplasmic reticulum membrane. The enzyme 1-acyl-sn-glycerol-3-phosphate acyltransferase converts LPA into phosphatidic acid (1,2-diacyl-sn-glycerol 3-phosphate) by esterifying an acyl-group to the sn-2 position of the glycerol backbone. Next, magnesium-dependent phosphatidate phosphatase catalyzes the conversion of phosphatidic acid into diacylglycerol. Last, the enzyme diacylglycerol O-acyltransferase synthesizes triacylglycerol from diacylglycerol and a fatty acyl-CoA.

References
PMID 16305752, PMID 16276094, PMID 11860120, PMID 19393038, PMID 11827942, PMID 12077321